One subsystem of Acinetobacter_sp._ADP1_SEED_model (yw595/SEED), a genome-scale metabolic model of Acinetobacter baylyi ADP1: 4 reactions and 4 genes.

reaction | equation | compartment | EC | gene rule | PMID
(S)-Malate:NADP+ oxidoreductase(oxaloacetate-decarboxylating) | NAD + L-Malate => NADH + CO2 + Pyruvate | cytosol | 1.1.1.39 | peg.256 | -
ATP:pyruvate,water phosphotransferase | H2O + ATP + Pyruvate => Phosphate + AMP + Phosphoenolpyruvate + H+ | cytosol | 2.7.9.2 | peg.2305 | -
(S)-Malate:NADP+ oxidoreductase(oxaloacetate-decarboxylating) | NADP + L-Malate => NADPH + CO2 + Pyruvate | cytosol | 1.1.1.39 | peg.2183 | -
GTP:oxaloacetate carboxy-lyase (transphosphorylating) | Oxaloacetate + GTP + H+ => CO2 + GDP + Phosphoenolpyruvate | cytosol | 4.1.1.32 | peg.2588 | -

Subsystem: Pyruvate metabolism I: anaplerotic reactions, PEP